Pathway: Novobiocin biosynthesis - Moraxella sp. K02
KEGG pathway mork00401
Organism: Moraxella sp. K02 (Prokaryotes > Bacteria > other Gammaproteobacteria > Moraxella)
The steps and any description are KEGG's general ones. This genome's genes are matched to them by orthology.
Only part of this genome's gene assignments is listed here.
Class: Metabolism > Biosynthesis of other secondary metabolites

Reactions:
- L-Tyrosine <=> 3-(4-Hydroxyphenyl)pyruvate. L-Tyrosine + 2-Oxoglutarate <=> 3-(4-Hydroxyphenyl)pyruvate + L-Glutamate (R00734, EC 2.6.1.9). Catalysed by histidinol-phosphate aminotransferase: hisC_1 (MOXK02_10430), hisC_2 (MOXK02_15130).
